ubiquinol-8 biosynthesis (eukaryotic) in Corynebacterium kroppenstedtii
Subsystem of 161879.0 (lanl/friendlyNets), a genome-scale metabolic model of Corynebacterium kroppenstedtii. It holds 3 reactions.
The model file names no subsystems; reactions are grouped by the subsystem or pathway that their identifiers have in BiGG, VMH, KEGG or MetaCyc, so a group may be only a fragment of its pathway.

- NADPH + O2 + H+ + 3-Octaprenyl-4-hydroxybenzoate -> 3,4-dihydroxy-5-all-trans-octaprenylbenzoate + H2O + NADP in the cytosol. RXN-9277 (EC 1.14.13.-), no gene assigned.
- S-Adenosyl-L-methionine + 3,4-dihydroxy-5-all-trans-octaprenylbenzoate -> S-Adenosyl-homocysteine + H+ + 3-(3,7,11,15,19,23-octamethyltetracosa-2,6,10,14,18,22-hexaenyl) -4-hydroxy-5-methoxy-benzoic acid in the cytosol. 3-octaprenyl-4,5-dihydroxybenzoate methyltransferase (EC 2.1.1.114), no gene assigned.
- 3-(3,7,11,15,19,23-octamethyltetracosa-2,6,10,14,18,22-hexaenyl) -4-hydroxy-5-methoxy-benzoic acid + H+ -> CO2 + 2-Octaprenyl-6-methoxyphenol in the cytosol. RXN-9283 (EC 4.1.1.-), no gene assigned.